KB1 (AGStecher/OMM12-Resource): beta-(1,4)-mannan degradation
Organism: Enterococcus faecalis
3 reactions and 2 genes.

1. D-mannose-6-phosphate aldose-ketose-isomerase (rxn00559_c0), EC 5.3.1.8
   D-mannose-6-phosphate <=> D-fructose-6-phosphate  (cytosol)
   Genes: QQR12916_1

2. D-Mannose 6-phosphate 1,6-phosphomutase (rxn01329_c0), EC 5.4.2.8, 2.7.5.7
   D-mannose-6-phosphate <=> D-Mannose1-phosphate  (cytosol)
   Genes: QQR12688_1

3. D-mannose-6-phosphate aldose-ketose-isomerase (rxn15270_c0), EC 5.3.1.8
   D-mannose-6-phosphate <=> 6-O-phosphonato-beta-D-fructofuranose  (cytosol)
   Genes: QQR12916_1